# Galactose metabolism - Lentilactobacillus buchneri NRRL B-30929
KEGG pathway lbh00052
Organism: Lentilactobacillus buchneri NRRL B-30929 (Prokaryotes > Bacteria > Bacilli > Lentilactobacillus)
Projected from a reference pathway through KEGG orthologs, so not all of it need apply to this organism.
Class: Metabolism > Carbohydrate metabolism

Galactose degradation, Leloir pathway, galactose => alpha-D-glucose-1P (module M00632, complete in this genome)
Step 1: D-Galactose <=> alpha-D-Galactose (R10619, EC 5.1.3.3). Catalysed by aldose 1-epimerase: Lbuc_2103.
Step 2: alpha-D-Galactose => alpha-D-Galactose 1-phosphate. ATP + alpha-D-Galactose <=> ADP + alpha-D-Galactose 1-phosphate (R01092, EC 2.7.1.6). Catalysed by galactokinase: Lbuc_1385.
Step 3: alpha-D-Galactose 1-phosphate + UDP-glucose <=> UDP-alpha-D-galactose + D-Glucose 1-phosphate. UDP-glucose + alpha-D-Galactose 1-phosphate <=> D-Glucose 1-phosphate + UDP-alpha-D-galactose (R00955, EC 2.7.7.12). Catalysed by UDPglucose--hexose-1-phosphate uridylyltransferase: Lbuc_1383.
Step 4: UDP-alpha-D-galactose <=> UDP-glucose. UDP-glucose <=> UDP-alpha-D-galactose (R00291, EC 5.1.3.2). Catalysed by UDP-glucose 4-epimerase: Lbuc_1384, Lbuc_2420.

Further reactions
D-Galactonate => 2-Dehydro-3-deoxy-D-galactonate. D-Galactonate <=> 2-Dehydro-3-deoxy-D-galactonate + H2O (R03033, EC 4.2.1.6). Catalysed by galactonate dehydratase: Lbuc_1859.
D-Tagatose 1,6-bisphosphate <=> Glycerone phosphate + D-Glyceraldehyde 3-phosphate (R01069, EC 4.1.2.40). Catalysed by tagatose 1,6-diphosphate aldolase: Lbuc_1740.
Galactitol => Galactitol 1-phosphate. Galactitol + Protein N(pi)-phospho-L-histidine <=> Galactitol 1-phosphate + Protein histidine (R05570, EC 2.7.1.200). Catalysed by galactitol PTS system EIIC component: Lbuc_0077.
D-Galactose <=> D-Tagatose (R13545, EC 5.3.1.4). Catalysed by L-arabinose isomerase: Lbuc_1938, Lbuc_2099.
Lactose => alpha-D-Glucose + D-Galactose. Lactose + H2O <=> alpha-D-Glucose + D-Galactose (R01678, EC 3.2.1.23). Catalysed by beta-galactosidase: Lbuc_0622, Lbuc_0623.
alpha-D-Glucose <=> alpha-D-Glucose 6-phosphate. ATP + alpha-D-Glucose <=> ADP + alpha-D-Glucose 6-phosphate (R01786, EC 2.7.1.2). Catalysed by glucokinase: Lbuc_1165, Lbuc_2021.
Galactan => D-Galactose. Galactan + H2O <=> D-Galactose + Galactan (R01105, EC 3.2.1.23). Catalysed by beta-galactosidase: Lbuc_0622, Lbuc_0623.
alpha-D-Galactosyl-(1->3)-1D-myo-inositol <=> D-Galactose + myo-Inositol. alpha-D-Galactosyl-(1->3)-1D-myo-inositol + H2O <=> myo-Inositol + D-Galactose (R01194, EC 3.2.1.22). Catalysed by alpha-galactosidase: Lbuc_0249.
Raffinose => Sucrose. Raffinose + H2O <=> D-Galactose + Sucrose (R01103, EC 3.2.1.22). Catalysed by alpha-galactosidase: Lbuc_0249.
Sucrose => D-Glucose + D-Fructose. Sucrose + H2O <=> D-Fructose + D-Glucose (R00801, EC 3.2.1.10, 3.2.1.20). Catalysed by oligo-1,6-glucosidase: Lbuc_0108; alpha-glucosidase: Lbuc_0065, Lbuc_1854.
Melibiose => D-Galactose + D-Glucose. Melibiose + H2O <=> D-Galactose + D-Glucose (R01101, EC 3.2.1.22). Catalysed by alpha-galactosidase: Lbuc_0249.
Stachyose => D-Galactose + Raffinose. Stachyose + H2O <=> Raffinose + D-Galactose (R03634, EC 3.2.1.22). Catalysed by alpha-galactosidase: Lbuc_0249.
D-Gal alpha 1->6D-Gal alpha 1->6D-Glucose => Melibiose + D-Galactose. D-Gal alpha 1->6D-Gal alpha 1->6D-Glucose + H2O <=> D-Galactose + Melibiose (R05549, EC 3.2.1.22). Catalysed by alpha-galactosidase: Lbuc_0249.
D-Glucose 1-phosphate <=> UDP-glucose. UTP + D-Glucose 1-phosphate <=> Diphosphate + UDP-glucose (R00289, EC 2.7.7.9). Catalysed by UTP--glucose-1-phosphate uridylyltransferase: Lbuc_1332.
D-Glucose 1-phosphate <=> alpha-D-Glucose 6-phosphate (R00959, EC 5.4.2.2). Catalysed by phosphoglucomutase: Lbuc_2078.
3-beta-D-Galactosyl-sn-glycerol <=> Glycerol + D-Galactose. 3-beta-D-Galactosyl-sn-glycerol + H2O <=> D-Galactose + Glycerol (R01104, EC 3.2.1.22). Catalysed by alpha-galactosidase: Lbuc_0249.
Epimelibiose <=> D-Mannose + D-Galactose. Epimelibiose + H2O <=> D-Mannose + D-Galactose (R01329, EC 3.2.1.22). Catalysed by alpha-galactosidase: Lbuc_0249.
Melibiitol <=> D-Sorbitol + D-Galactose. Melibiitol + H2O <=> D-Sorbitol + D-Galactose (R02926, EC 3.2.1.22). Catalysed by alpha-galactosidase: Lbuc_0249.

Modules complete in this genome
Galactose degradation, Leloir pathway, galactose => alpha-D-glucose-1P (M00632)
UDP-Gal biosynthesis, Gal => UDP-Gal (M00554)
